Nucleotide metabolism - Acidithiobacillus sulfuriphilus
KEGG pathway asuu01232
Organism: Acidithiobacillus sulfuriphilus (Prokaryotes > Bacteria > other Pseudomonadota > Acidithiobacillus)
Projected from a reference pathway through KEGG orthologs, so not all of it need apply to this organism.
Only part of this genome's gene assignments is listed here.
Class: Pathway map

Pyrimidine deoxyribonucleotide biosynthesis, UDP => dTTP (module M00938, complete in this genome):
Step 1: UDP <=> dUDP. Reaction R02018.
Step 2: dUDP <=> dUTP. ATP + dUDP <=> ADP + dUTP (R02331, EC 2.7.4.6). Catalysed by nucleoside-diphosphate kinase: ndk (EC580_004985).
Step 3: dUTP => dUMP. dUTP + H2O <=> dUMP + Diphosphate (R02100, EC 3.6.1.23). Catalysed by dUTP diphosphatase: dut (EC580_010120).
Step 4: dUMP => dTMP. 5,10-Methylenetetrahydrofolate + dUMP + NADPH + H+ <=> Tetrahydrofolate + dTMP + NADP+ (R06613, EC 2.1.1.148). Catalysed by thymidylate synthase (FAD): thyX (EC580_008595).
Step 5: dTMP => dTDP. ATP + dTMP <=> ADP + dTDP (R02094, EC 2.7.4.9). Catalysed by dTMP kinase: tmk (EC580_008775).
Step 6: dTDP <=> dTTP. ATP + dTDP <=> ADP + dTTP (R02093, EC 2.7.4.6). Catalysed by nucleoside-diphosphate kinase: ndk.

Adenine ribonucleotide biosynthesis, IMP => ADP,ATP (module M00049, complete in this genome):
Step 1: IMP => N6-(1,2-Dicarboxyethyl)-AMP. Reaction R01135.
Step 2: N6-(1,2-Dicarboxyethyl)-AMP => AMP. N6-(1,2-Dicarboxyethyl)-AMP <=> Fumarate + AMP (R01083, EC 4.3.2.2). Catalysed by adenylosuccinate lyase: purB (EC580_009645).
Step 3: AMP <=> ADP. Reaction R00127 or R00333.
Step 4: ADP <=> ATP. ATP + NDP <=> ADP + Nucleoside triphosphate (R00331, EC 2.7.4.6). Catalysed by nucleoside-diphosphate kinase: ndk.

Guanine ribonucleotide biosynthesis, IMP => GDP,GTP (module M00050, partly present):
Step 1: IMP => Xanthosine 5'-phosphate. Reaction R01130.
Step 2: Xanthosine 5'-phosphate => GMP. ATP + Xanthosine 5'-phosphate + Ammonia <=> AMP + Diphosphate + GMP (R01230, EC 6.3.5.2). Catalysed by GMP synthase (glutamine-hydrolysing): guaA (EC580_005180). Alternatively: ATP + Xanthosine 5'-phosphate + L-Glutamine + H2O <=> AMP + Diphosphate + GMP + L-Glutamate (R01231, EC 6.3.5.2). Catalysed by GMP synthase (glutamine-hydrolysing): guaA.
Step 3: GMP <=> GDP. ATP + GMP <=> ADP + GDP (R00332, EC 2.7.4.8). Catalysed by guanylate kinase: gmk (EC580_011305).
Step 4: GDP <=> GTP. ATP + GDP <=> ADP + GTP (R00330, EC 2.7.4.6). Catalysed by nucleoside-diphosphate kinase: ndk.

Deoxyribonucleotide biosynthesis, ADP/GDP/CDP/UDP => dATP/dGTP/dCTP/dUTP (module M00053, partly present):
Step 1: ADP => dADP. Reaction R02017.
Step 2: dADP <=> dATP. ATP + dADP <=> ADP + dATP (R01137, EC 2.7.4.6). Catalysed by nucleoside-diphosphate kinase: ndk.
Step 3: New starting compound: GDP => dGDP. Reaction R02019.
Step 4: dGDP <=> dGTP. ATP + dGDP <=> ADP + dGTP (R01857, EC 2.7.4.6). Catalysed by nucleoside-diphosphate kinase: ndk.
Step 5: New starting compound: CDP => dCDP. Reaction R02024.
Step 6: dCDP <=> dCTP. ATP + dCDP <=> ADP + dCTP (R02326, EC 2.7.4.6). Catalysed by nucleoside-diphosphate kinase: ndk.
Step 7: New starting compound: UDP <=> dUDP. Reaction R02018.
Step 8: dUDP <=> dUTP. Reaction R02331 (ndk), as in step 2 of module M00938.

Pyrimidine ribonucleotide biosynthesis, UMP => UDP/UTP,CDP/CTP (module M00052, partly present):
Step 1: UMP <=> UDP. ATP + UMP <=> ADP + UDP (R00158, EC 2.7.4.22). Catalysed by uridylate kinase: pyrH (EC580_007010).
Step 2: UDP <=> UTP. ATP + UDP <=> ADP + UTP (R00156, EC 2.7.4.6). Catalysed by nucleoside-diphosphate kinase: ndk.
Step 3: UTP => CTP. Reaction R00571 or R00573.
Step 4: CTP <=> CDP. ATP + CDP <=> ADP + CTP (R00570, EC 2.7.4.6). Catalysed by nucleoside-diphosphate kinase: ndk.

Further reactions:
IMP => Inosine. IMP + H2O <=> Inosine + Orthophosphate (R01126, EC 3.1.3.5). Catalysed by 5'/3'-nucleotidase: surE (EC580_012070).
AMP => Adenosine. AMP + H2O <=> Adenosine + Orthophosphate (R00183, EC 3.1.3.5). Catalysed by 5'/3'-nucleotidase: surE.
Hypoxanthine => Xanthine. Hypoxanthine + NAD+ + H2O <=> Xanthine + NADH + H+ (R01768, EC 1.17.1.4). Catalysed by xanthine dehydrogenase YagT iron-sulfur-binding subunit: EC580_006595.
GMP => Guanosine. GMP + H2O <=> Guanosine + Orthophosphate (R01227, EC 3.1.3.5). Catalysed by 5'/3'-nucleotidase: surE.
Deoxyguanosine => dGMP. ATP + Deoxyguanosine <=> ADP + dGMP (R01967, EC 2.7.1.113). Catalysed by deoxyguanosine kinase: EC580_005155.
dGMP => Deoxyguanosine. dGMP + H2O <=> Deoxyguanosine + Orthophosphate (R01968, EC 3.1.3.5). Catalysed by 5'/3'-nucleotidase: surE.
dGMP <=> dGDP. ATP + dGMP <=> ADP + dGDP (R02090, EC 2.7.4.8). Catalysed by guanylate kinase: gmk.
Uracil => UMP. UMP + Diphosphate <=> Uracil + 5-Phospho-alpha-D-ribose 1-diphosphate (R00966, EC 2.4.2.9). Catalysed by pyrimidine operon attenuation protein / uracil phosphoribosyltransferase: pyrR (EC580_001445).
UMP => Uridine. UMP + H2O <=> Uridine + Orthophosphate (R00963, EC 3.1.3.5). Catalysed by 5'/3'-nucleotidase: surE.
CMP => Cytidine. CMP + H2O <=> Cytidine + Orthophosphate (R00511, EC 3.1.3.5). Catalysed by 5'/3'-nucleotidase: surE.
CMP <=> CDP. ATP + CMP <=> ADP + CDP (R00512, EC 2.7.4.25). Catalysed by CMP/dCMP kinase: cmk (EC580_009485).
dUMP => dUDP. ATP + dUMP <=> ADP + dUDP (R02098, EC 2.7.4.9). Catalysed by dTMP kinase: tmk.
dUMP => Deoxyuridine. dUMP + H2O <=> Deoxyuridine + Orthophosphate (R02102, EC 3.1.3.5). Catalysed by 5'/3'-nucleotidase: surE.
dCMP => Deoxycytidine. dCMP + H2O <=> Deoxycytidine + Orthophosphate (R01664, EC 3.1.3.5). Catalysed by 5'/3'-nucleotidase: surE.
dCMP <=> dCDP. ATP + dCMP <=> ADP + dCDP (R01665, EC 2.7.4.25). Catalysed by CMP/dCMP kinase: cmk.
dCTP => dUTP. dCTP + H2O <=> dUTP + Ammonia (R02325, EC 3.5.4.13). Catalysed by dCTP deaminase: dcd (EC580_010125).
dTMP => Thymidine. dTMP + H2O <=> Thymidine + Orthophosphate (R01569, EC 3.1.3.5). Catalysed by 5'/3'-nucleotidase: surE.
Xanthosine 5'-phosphate => Xanthosine. Xanthosine 5'-phosphate + H2O <=> Xanthosine + Orthophosphate (R02719, EC 3.1.3.5). Catalysed by 5'/3'-nucleotidase: surE.
XTP => Xanthosine 5'-phosphate. XTP + H2O <=> Xanthosine 5'-phosphate + Diphosphate (R02720, EC 3.6.1.66). Catalysed by XTP/dITP diphosphohydrolase: rdgB (EC580_001045).
dIDP <=> dITP. ATP + dIDP <=> ADP + dITP (R03530, EC 2.7.4.6). Catalysed by nucleoside-diphosphate kinase: ndk.
dITP => 2'-Deoxyinosine 5'-phosphate. dITP + H2O <=> 2'-Deoxyinosine 5'-phosphate + Diphosphate (R03531, EC 3.6.1.66). Catalysed by XTP/dITP diphosphohydrolase: rdgB.
2'-Deoxyinosine 5'-phosphate => Deoxyinosine. 2'-Deoxyinosine 5'-phosphate + H2O <=> Deoxyinosine + Orthophosphate (R12958, EC 3.1.3.5). Catalysed by 5'/3'-nucleotidase: surE.
IDP <=> ITP. ATP + IDP <=> ADP + ITP (R00722, EC 2.7.4.6). Catalysed by nucleoside-diphosphate kinase: ndk.
dAMP => Deoxyadenosine. dAMP + H2O <=> Deoxyadenosine + Orthophosphate (R02088, EC 3.1.3.5). Catalysed by 5'/3'-nucleotidase: surE.

Modules complete in this genome:
Adenine ribonucleotide biosynthesis, IMP => ADP,ATP (M00049)
Pyrimidine deoxyribonucleotide biosynthesis, UDP => dTTP (M00938)
